Anaplerotic Reactions in Mycobacterium diernhoferi Bard
Subsystem of EMBL GEMs Mycobacterium diernhoferi Bard, a genome-scale metabolic model of Mycobacterium diernhoferi Bard. It holds 8 reactions and 7 genes.
The model file names no subsystems; reactions are grouped by the subsystem or pathway that their identifiers have in BiGG, VMH, KEGG or MetaCyc, so a group may be only a fragment of its pathway.

1. Isocitrate lyase (ICL), EC 4.1.3.1
   Isocitrate -> Glyoxylate + Succinate  (cytosol)
   Genes: WP_073857164.1

2. Malate synthase (MALS), EC 2.3.3.9
   Acetyl-CoA + Glyoxylate + H2O -> CoA + H+ + L-Malate  (cytosol)
   Genes: WP_073858114.1

3. Malic enzyme (NAD) (ME1), EC 1.1.1.39
   L-Malate + NAD+ -> CO2 + NADH + Pyruvate  (cytosol)
   Genes: WP_073858366.1

4. Malic enzyme (NADP) (ME2), EC 1.1.1.40
   L-Malate + NADP+ -> CO2 + NADPH + Pyruvate  (cytosol)
   Genes: WP_073858366.1

5. Inorganic diphosphatase (PPA), EC 3.6.1.1
   H2O + Diphosphate -> H+ + 2 Phosphate  (cytosol)
   Genes: WP_073856877.1 or WP_073857134.1

6. Inorganic triphosphatase (PPA2), EC 3.6.1.25
   H2O + Inorganic triphosphate -> H+ + Phosphate + Diphosphate  (cytosol)
   Genes: WP_073857134.1

7. Phosphoenolpyruvate carboxylase (PPC), EC 4.1.1.31
   CO2 + H2O + Phosphoenolpyruvate -> H+ + Oxaloacetate + Phosphate  (cytosol)
   Genes: WP_073854698.1

8. Phosphoenolpyruvate carboxykinase (PPCK), EC 4.1.1.49
   ATP + Oxaloacetate -> ADP + CO2 + Phosphoenolpyruvate  (cytosol)
   Genes: WP_073855409.1